One subsystem of EMBL GEMs Lactobacillus vaginalis DSM 5837 ATCC 49540, a genome-scale metabolic model of Lactobacillus vaginalis DSM 5837 ATCC 49540: 4 reactions and 2 genes.
The model file names no subsystems; reactions are grouped by the subsystem or pathway that their identifiers have in BiGG, VMH, KEGG or MetaCyc, so a group may be only a fragment of its pathway.

1. Catechol 2 3 dioxygenase, EC 1.13.11.2
   O2 + Catechol -> 2-Hydroxymuconate semialdehyde  (cytosol)

2. 2 Hydroxymuconate semialdehyde, EC 1.2.1.85
   H2O + NAD+ + 2-Hydroxymuconate semialdehyde -> 3 H+ + NADH + 2-Hydroxymuconate  (cytosol)

3. 4 oxalocrotonate tautomerase, EC 5.3.2.6
   2-Hydroxymuconate <-> 4-oxalocrotonate  (cytosol)
   Genes: WP_003717466.1

4. 4 oxalocrotonate decarboxylase
   H+ + 4-oxalocrotonate -> CO2 + 2-Oxopent-4-enoate  (cytosol)
   Genes: trhA [WP_040531160_1]

Subsystem: Aromatic Compounds Degradation, Toluene Pathway